A KEGG organism pathway
Organism: Streptococcus equi subsp. zooepidemicus H70 (Prokaryotes > Bacteria > Bacilli > Streptococcus)
Projected from a reference pathway through KEGG orthologs, so not all of it need apply to this organism.

Reaction sequence 1
1) UMP <=> UDP. ATP + UMP <=> ADP + UDP (R00158, EC 2.7.4.22). Catalysed by uridylate kinase: SZO_04970.
2) UDP <=> UTP. ATP + UDP <=> ADP + UTP (R00156, EC 2.7.4.6). Catalysed by nucleoside-diphosphate kinase: SZO_08960.
3) UTP => CTP. ATP + UTP + Ammonia <=> ADP + Orthophosphate + CTP (R00571, EC 6.3.4.2). Catalysed by CTP synthase: SZO_02530. Alternatively: ATP + UTP + L-Glutamine + H2O <=> ADP + Orthophosphate + CTP + L-Glutamate (R00573, EC 6.3.4.2). Catalysed by CTP synthase: SZO_02530.
4) CTP <=> CDP. ATP + CDP <=> ADP + CTP (R00570, EC 2.7.4.6). Catalysed by nucleoside-diphosphate kinase: SZO_08960.

Reaction sequence 2
1) Pantothenate => D-4'-Phosphopantothenate. ATP + Pantothenate <=> ADP + D-4'-Phosphopantothenate (R03018, EC 2.7.1.33). Catalysed by type I pantothenate kinase: SZO_10290.
2) D-4'-Phosphopantothenate => (R)-4'-Phosphopantothenoyl-L-cysteine. CTP + D-4'-Phosphopantothenate + L-Cysteine <=> CMP + Diphosphate + (R)-4'-Phosphopantothenoyl-L-cysteine (R04231, EC 6.3.2.5). Catalysed by phosphopantothenate---cysteine ligase (CTP): SZO_10170.
3) (R)-4'-Phosphopantothenoyl-L-cysteine => Pantetheine 4'-phosphate. (R)-4'-Phosphopantothenoyl-L-cysteine <=> Pantetheine 4'-phosphate + CO2 (R03269, EC 4.1.1.36). Catalysed by phosphopantothenoylcysteine decarboxylase: SZO_10180.
4) Pantetheine 4'-phosphate => Dephospho-CoA. ATP + Pantetheine 4'-phosphate <=> Diphosphate + Dephospho-CoA (R03035, EC 2.7.7.3). Catalysed by pantetheine-phosphate adenylyltransferase: SZO_14150.
5) Dephospho-CoA => CoA. ATP + Dephospho-CoA <=> ADP + CoA (R00130, EC 2.7.1.24). Catalysed by dephospho-CoA kinase: SZO_05340.

Reaction sequence 3
1) IMP => N6-(1,2-Dicarboxyethyl)-AMP. GTP + IMP + L-Aspartate <=> GDP + Orthophosphate + N6-(1,2-Dicarboxyethyl)-AMP (R01135, EC 6.3.4.4). Catalysed by adenylosuccinate synthase: SZO_18240.
2) N6-(1,2-Dicarboxyethyl)-AMP => AMP. N6-(1,2-Dicarboxyethyl)-AMP <=> Fumarate + AMP (R01083, EC 4.3.2.2). Catalysed by adenylosuccinate lyase: SZO_00380.
3) AMP => ADP. ATP + AMP <=> 2 ADP (R00127, EC 2.7.4.3). Catalysed by adenylate kinase: SZO_00710.
4) ADP => ATP. ATP + NDP <=> ADP + Nucleoside triphosphate (R00331, EC 2.7.4.6). Catalysed by nucleoside-diphosphate kinase: SZO_08960.

Reaction sequence 4
1) Tetrahydrofolate => 5,10-Methylenetetrahydrofolate. 5,10-Methylenetetrahydrofolate + Glycine + H2O <=> Tetrahydrofolate + L-Serine (R00945, EC 2.1.2.1). Catalysed by glycine hydroxymethyltransferase: SZO_09380.
2) 5,10-Methylenetetrahydrofolate <=> 5,10-Methenyltetrahydrofolate. 5,10-Methylenetetrahydrofolate + NADP+ <=> 5,10-Methenyltetrahydrofolate + NADPH (R01220, EC 1.5.1.5). Catalysed by methylenetetrahydrofolate dehydrogenase (NADP+) / methenyltetrahydrofolate cyclohydrolase: SZO_13810.
3) 5,10-Methenyltetrahydrofolate <=> 10-Formyltetrahydrofolate. 5,10-Methenyltetrahydrofolate + H2O <=> 10-Formyltetrahydrofolate + H+ (R01655, EC 3.5.4.9). Catalysed by methylenetetrahydrofolate dehydrogenase (NADP+) / methenyltetrahydrofolate cyclohydrolase: SZO_13810.
4) 10-Formyltetrahydrofolate => Tetrahydrofolate. Tetrahydrofolate + Formate + ATP <=> ADP + Orthophosphate + 10-Formyltetrahydrofolate (R00943, EC 6.3.4.3). Catalysed by formate--tetrahydrofolate ligase: SZO_10160.

Reaction sequence 5
1) L-Glutamine => Carbamoyl phosphate. 2 ATP + L-Glutamine + HCO3- + H2O <=> 2 ADP + Orthophosphate + L-Glutamate + Carbamoyl phosphate (R00575, EC 6.3.5.5). Catalysed by carbamoyl-phosphate synthase large subunit: SZO_08480; carbamoyl-phosphate synthase small subunit: SZO_08470.
2) Carbamoyl phosphate => N-Carbamoyl-L-aspartate. Carbamoyl phosphate + L-Aspartate <=> Orthophosphate + N-Carbamoyl-L-aspartate (R01397, EC 2.1.3.2). Catalysed by aspartate carbamoyltransferase catalytic subunit: SZO_08460.
3) N-Carbamoyl-L-aspartate => (S)-Dihydroorotate. (S)-Dihydroorotate + H2O <=> N-Carbamoyl-L-aspartate (R01993, EC 3.5.2.3). Catalysed by dihydroorotase: SZO_08210.
4) (S)-Dihydroorotate => Orotate. (S)-Dihydroorotate + Fumarate <=> Orotate + Succinate (R01867, EC 1.3.98.1). Catalysed by dihydroorotate dehydrogenase (fumarate): SZO_13640.
5) Orotate + 5-Phospho-alpha-D-ribose 1-diphosphate => Orotidine 5'-phosphate. Orotidine 5'-phosphate + Diphosphate <=> Orotate + 5-Phospho-alpha-D-ribose 1-diphosphate (R01870, EC 2.4.2.10). Catalysed by orotate phosphoribosyltransferase: SZO_08140.
6) Orotidine 5'-phosphate => UMP. Orotidine 5'-phosphate <=> UMP + CO2 (R00965, EC 4.1.1.23). Catalysed by orotidine-5'-phosphate decarboxylase: SZO_08130.

Reaction sequence 6 (genes listed for only part of it)
1) Malonyl-[acyl-carrier protein] => Malonyl-[acp] methyl ester. Reaction R09543. No gene is listed for this step.
2) Malonyl-[acp] methyl ester => 3-Ketoglutaryl-[acp] methyl ester. Malonyl-[acp] methyl ester + Malonyl-[acyl-carrier protein] <=> 3-Ketoglutaryl-[acp] methyl ester + CO2 + Acyl-carrier protein (R10115, EC 2.3.1.179). Catalysed by 3-oxoacyl-[acyl-carrier-protein] synthase II: SZO_15690.
3) 3-Ketoglutaryl-[acp] methyl ester => 3-Hydroxyglutaryl-[acp] methyl ester. 3-Ketoglutaryl-[acp] methyl ester + NADPH + H+ <=> 3-Hydroxyglutaryl-[acp] methyl ester + NADP+ (R10116, EC 1.1.1.100). Catalysed by 3-oxoacyl-[acyl-carrier protein] reductase: SZO_04740, SZO_15700.
4) 3-Hydroxyglutaryl-[acp] methyl ester => Enoylglutaryl-[acp] methyl ester. 3-Hydroxyglutaryl-[acp] methyl ester <=> Enoylglutaryl-[acp] methyl ester + H2O (R10117, EC 4.2.1.59). Catalysed by 3-hydroxyacyl-[acyl-carrier-protein] dehydratase: SZO_15670.
5) Enoylglutaryl-[acp] methyl ester => Glutaryl-[acp] methyl ester. Reaction R10118. No gene is listed for this step.
6) Glutaryl-[acp] methyl ester => 3-Ketopimeloyl-[acp] methyl ester. Glutaryl-[acp] methyl ester + Malonyl-[acyl-carrier protein] <=> 3-Ketopimeloyl-[acp] methyl ester + CO2 + Acyl-carrier protein (R10119, EC 2.3.1.179). Catalysed by 3-oxoacyl-[acyl-carrier-protein] synthase II: SZO_15690.
7) 3-Ketopimeloyl-[acp] methyl ester => 3-Hydroxypimeloyl-[acp] methyl ester. 3-Ketopimeloyl-[acp] methyl ester + NADPH + H+ <=> 3-Hydroxypimeloyl-[acp] methyl ester + NADP+ (R10120, EC 1.1.1.100). Catalysed by 3-oxoacyl-[acyl-carrier protein] reductase: SZO_04740, SZO_15700.
8) 3-Hydroxypimeloyl-[acp] methyl ester => Enoylpimeloyl-[acp] methyl ester. 3-Hydroxypimeloyl-[acp] methyl ester <=> Enoylpimeloyl-[acp] methyl ester + H2O (R10121, EC 4.2.1.59). Catalysed by 3-hydroxyacyl-[acyl-carrier-protein] dehydratase: SZO_15670.
9) Enoylpimeloyl-[acp] methyl ester => Pimeloyl-[acyl-carrier protein] methyl ester. Reaction R10122. No gene is listed for this step.
10) Pimeloyl-[acyl-carrier protein] methyl ester => Pimeloyl-[acyl-carrier protein]. Reaction R09725. No gene is listed for this step.

Further reactions
L-Glutamate => L-Glutamyl-tRNA(Glu). tRNA(Glu) + L-Glutamate + ATP <=> L-Glutamyl-tRNA(Glu) + Diphosphate + AMP (R05578, EC 6.1.1.24). Catalysed by nondiscriminating glutamyl-tRNA synthetase: SZO_17400.
5-Amino-6-(5'-phospho-D-ribitylamino)uracil => 5-Amino-6-(1-D-ribitylamino)uracil. 5-Amino-6-(5'-phospho-D-ribitylamino)uracil + H2O <=> 5-Amino-6-(1-D-ribitylamino)uracil + Orthophosphate (R07280, EC 3.1.3.104). Catalysed by 5-amino-6-(5-phospho-D-ribitylamino)uracil phosphatase: SZO_15570.
Riboflavin => FMN. ATP + Riboflavin <=> ADP + FMN (R00549, EC 2.7.1.26). Catalysed by riboflavin kinase / FMN adenylyltransferase: SZO_10580.
FMN => FAD. ATP + FMN <=> Diphosphate + FAD (R00161, EC 2.7.7.2). Catalysed by riboflavin kinase / FMN adenylyltransferase: SZO_10580.
Adenylyl-[sulfur-carrier protein] => Thiocarboxy-[sulfur-carrier protein]. [Enzyme]-S-sulfanylcysteine + Adenylyl-[sulfur-carrier protein] + Reduced acceptor <=> AMP + Thiocarboxy-[sulfur-carrier protein] + [Enzyme]-cysteine + Acceptor (R07461, EC 2.8.1.4). Catalysed by tRNA uracil 4-sulfurtransferase: SZO_10920.
Nicotinate D-ribonucleotide => Deamino-NAD+. ATP + Nicotinate D-ribonucleotide <=> Diphosphate + Deamino-NAD+ (R03005, EC 2.7.7.18). Catalysed by nicotinate-nucleotide adenylyltransferase: SZO_02870.
Deamino-NAD+ => NAD+. ATP + Deamino-NAD+ + Ammonia <=> AMP + Diphosphate + NAD+ (R00189, EC 6.3.1.5). Catalysed by NAD+ synthase: SZO_03930.
D-Fructose 6-phosphate => D-Mannose 6-phosphate. D-Mannose 6-phosphate <=> D-Fructose 6-phosphate (R00772, EC 5.3.1.8). Catalysed by mannose-6-phosphate isomerase: SZO_16120.
7,8-Dihydroneopterin => 6-(Hydroxymethyl)-7,8-dihydropterin. 7,8-Dihydroneopterin <=> Glycolaldehyde + 6-(Hydroxymethyl)-7,8-dihydropterin (R03504, EC 4.1.2.25). Catalysed by 7,8-dihydroneopterin aldolase/epimerase/oxygenase: SZO_09040.
6-(Hydroxymethyl)-7,8-dihydropterin => Dihydropteroate. 6-(Hydroxymethyl)-7,8-dihydropterin + 4-Aminobenzoate <=> Dihydropteroate + H2O (R03066, EC 2.5.1.15). Catalysed by dihydropteroate synthase: SZO_09030.
6-Hydroxymethyl-7,8-dihydropterin diphosphate => Dihydropteroate. 6-Hydroxymethyl-7,8-dihydropterin diphosphate + 4-Aminobenzoate <=> Diphosphate + Dihydropteroate (R03067, EC 2.5.1.15). Catalysed by dihydropteroate synthase: SZO_09030.
Dihydropteroate => Dihydrofolate. ATP + Dihydropteroate + L-Glutamate <=> ADP + Orthophosphate + Dihydrofolate (R02237, EC 6.3.2.12, 6.3.2.17). Catalysed by dihydrofolate synthase / folylpolyglutamate synthase: SZO_09010.
Dihydrofolate <=> Tetrahydrofolate. Tetrahydrofolate + NAD+ <=> Dihydrofolate + NADH + H+ (R00936, EC 1.5.1.3). Catalysed by dihydrofolate reductase: SZO_08900.
Dihydrofolate <=> Tetrahydrofolate. Tetrahydrofolate + NADP+ <=> Dihydrofolate + NADPH + H+ (R00939, EC 1.5.1.3). Catalysed by dihydrofolate reductase: SZO_08900.
D-Glucose 1-phosphate => UDP-glucose. UTP + D-Glucose 1-phosphate <=> Diphosphate + UDP-glucose (R00289, EC 2.7.7.9). Catalysed by UTP--glucose-1-phosphate uridylyltransferase: hasC1 (SZO_01720), hasC2 (SZO_17510).
UDP-glucose => UDP-glucuronate. UDP-glucose + H2O + 2 NAD+ <=> UDP-glucuronate + 2 NADH + 2 H+ (R00286, EC 1.1.1.22). Catalysed by UDPglucose 6-dehydrogenase: SZO_01710.
beta-D-Glucuronoside => D-Glucuronate. H2O + beta-D-Glucuronoside <=> D-Glucuronate + Alcohol (R01478, EC 3.2.1.31). Catalysed by beta-glucuronidase: SZO_13150.
2-Dehydropantoate => (R)-Pantoate. (R)-Pantoate + NADP+ <=> 2-Dehydropantoate + NADPH + H+ (R02472, EC 1.1.1.169). Catalysed by 2-dehydropantoate 2-reductase: SZO_08630.
Thiamine => Thiamin diphosphate. ATP + Thiamine <=> AMP + Thiamin diphosphate (R00619, EC 2.7.6.2). Catalysed by thiamine pyrophosphokinase: SZO_16970.
L-Valine <=> 3-Methyl-2-oxobutanoic acid. L-Valine + 2-Oxoglutarate <=> 3-Methyl-2-oxobutanoic acid + L-Glutamate (R01214, EC 2.6.1.42). Catalysed by branched-chain amino acid aminotransferase: SZO_08260.
Chorismate => 4-Amino-4-deoxychorismate. Chorismate + L-Glutamine <=> 4-Amino-4-deoxychorismate + L-Glutamate (R01716, EC 2.6.1.85). Catalysed by para-aminobenzoate synthetase / 4-amino-4-deoxychorismate lyase: SZO_18060.
4-Amino-4-deoxychorismate => 4-Aminobenzoate. 4-Amino-4-deoxychorismate <=> 4-Aminobenzoate + Pyruvate (R05553, EC 4.1.3.38). Catalysed by para-aminobenzoate synthetase / 4-amino-4-deoxychorismate lyase: SZO_18060.
GTP => 7,8-Dihydroneopterin 3'-triphosphate. GTP + H2O <=> 7,8-Dihydroneopterin 3'-triphosphate + Formate (R00424, EC 3.5.4.16). Catalysed by GTP cyclohydrolase IA: SZO_09020.
NAD+ => NADP+. ATP + NAD+ <=> ADP + NADP+ (R00104, EC 2.7.1.23). Catalysed by NAD+ kinase: SZO_09220.
Dihydrofolate <=> Folate. Dihydrofolate + NAD+ <=> Folate + NADH + H+ (R02235, EC 1.5.1.3). Catalysed by dihydrofolate reductase: SZO_08900.
Folate => Tetrahydrofolate. Tetrahydrofolate + 2 NAD+ <=> Folate + 2 NADH + 2 H+ (R00937, EC 1.5.1.3). Catalysed by dihydrofolate reductase: SZO_08900.
Tetrahydrofolate <=> THF-L-glutamate. ATP + Tetrahydrofolate + L-Glutamate <=> ADP + Orthophosphate + THF-L-glutamate (R00942, EC 6.3.2.17). Catalysed by dihydrofolate synthase / folylpolyglutamate synthase: SZO_09010.
Folate => Tetrahydrofolate. Tetrahydrofolate + 2 NADP+ <=> Folate + 2 NADPH + 2 H+ (R00940, EC 1.5.1.3). Catalysed by dihydrofolate reductase: SZO_08900.
Dihydrofolate <=> Folate. Dihydrofolate + NADP+ <=> Folate + NADPH + H+ (R02236, EC 1.5.1.3). Catalysed by dihydrofolate reductase: SZO_08900.
Enzyme N6-(dihydrolipoyl)lysine <=> Enzyme N6-(lipoyl)lysine. Enzyme N6-(dihydrolipoyl)lysine + NAD+ <=> Enzyme N6-(lipoyl)lysine + NADH + H+ (R07618, EC 1.8.1.4). Catalysed by dihydrolipoyl dehydrogenase: SZO_07420.
Pyridoxal <=> Pyridoxal phosphate. ATP + Pyridoxal <=> ADP + Pyridoxal phosphate (R00174, EC 2.7.1.35). Catalysed by pyridoxine kinase: SZO_02460, SZO_10100.
L-Methionine => S-Adenosyl-L-methionine. Orthophosphate + Diphosphate + S-Adenosyl-L-methionine <=> ATP + L-Methionine + H2O (R00177, EC 2.5.1.6). Catalysed by S-adenosylmethionine synthetase: SZO_13190.
Nicotinate => Nicotinate D-ribonucleotide. Nicotinate D-ribonucleotide + Diphosphate + ADP + Orthophosphate <=> Nicotinate + 5-Phospho-alpha-D-ribose 1-diphosphate + ATP + H2O + H+ (R01724, EC 6.3.4.21). Catalysed by nicotinate phosphoribosyltransferase: SZO_03920.
Pyridoxine <=> Pyridoxine phosphate. ATP + Pyridoxine <=> ADP + Pyridoxine phosphate (R01909, EC 2.7.1.35). Catalysed by pyridoxine kinase: SZO_02460, SZO_10100.
L-Cysteine => [Enzyme]-S-sulfanylcysteine. [Enzyme]-cysteine + L-Cysteine <=> [Enzyme]-S-sulfanylcysteine + L-Alanine (R07460, EC 2.8.1.7). Catalysed by cysteine desulfurase: SZO_09180, SZO_10930.
Octanoic acid => [Lipoyl-carrier protein E2]-N6-octanoyl-L-lysine. ATP + Octanoic acid + Lipoyl-carrier protein E2 <=> [Lipoyl-carrier protein E2]-N6-octanoyl-L-lysine + AMP + Diphosphate (R12429, EC 6.3.1.20). Catalysed by lipoate---protein ligase: SZO_07430.
7,8-Dihydrobiopterin => Tetrahydrobiopterin. Tetrahydrobiopterin + NADP+ <=> 7,8-Dihydrobiopterin + NADPH + H+ (R11765, EC 1.5.1.3). Catalysed by dihydrofolate reductase: SZO_08900.
THF-polyglutamate <=> THF-polyglutamate. ATP + THF-polyglutamate(n) + L-Glutamate <=> ADP + Orthophosphate + THF-polyglutamate(n+1) (R04241, EC 6.3.2.17). Catalysed by dihydrofolate synthase / folylpolyglutamate synthase: SZO_09010.

Other genes on the map
SZO_09050: 2-amino-4-hydroxy-6-hydroxymethyldihydropteridi ne pyrophosphokinase [K00950; EC 2.7.6.3]

Name of this pathway: Biosynthesis of cofactors - Streptococcus equi subsp. zooepidemicus H70
KEGG pathway seq01240
Class: Pathway map

Modules complete in this genome
Adenine ribonucleotide biosynthesis, IMP => ADP,ATP (M00049)
Pyrimidine ribonucleotide biosynthesis, UMP => UDP/UTP,CDP/CTP (M00052)
C1-unit interconversion, prokaryotes (M00140)
Coenzyme A biosynthesis, pantothenate => CoA (M00120)
